Pathway: One carbon pool by folate - Synechocystis sp. PCC 6803 GT-S
KEGG pathway syy00670
Organism: Synechocystis sp. PCC 6803 GT-S (Prokaryotes > Bacteria > Cyanobacteriota > Synechocystis)
Genes are placed on KEGG's reference pathway by orthology. The organism may not use every step.
Class: Metabolism > Metabolism of cofactors and vitamins

[C1-unit interconversion, prokaryotes (module M00140, partly present)]
Step 1: Tetrahydrofolate <=> 5,10-Methylenetetrahydrofolate. 5,10-Methylenetetrahydrofolate + Glycine + H2O <=> Tetrahydrofolate + L-Serine (R00945, EC 2.1.2.1). Catalysed by glycine hydroxymethyltransferase: gylA (SYNGTS_0549).
Step 2: 5,10-Methylenetetrahydrofolate <=> 5,10-Methenyltetrahydrofolate. 5,10-Methylenetetrahydrofolate + NADP+ <=> 5,10-Methenyltetrahydrofolate + NADPH (R01220, EC 1.5.1.5). Catalysed by methylenetetrahydrofolate dehydrogenase (NADP+) / methenyltetrahydrofolate cyclohydrolase: folD (SYNGTS_2175).
Step 3: 5,10-Methenyltetrahydrofolate <=> 10-Formyltetrahydrofolate. 5,10-Methenyltetrahydrofolate + H2O <=> 10-Formyltetrahydrofolate + H+ (R01655, EC 3.5.4.9). Catalysed by methylenetetrahydrofolate dehydrogenase (NADP+) / methenyltetrahydrofolate cyclohydrolase: folD.
Step 4: 10-Formyltetrahydrofolate <=> Tetrahydrofolate. Reaction R00943. No gene is listed for this step.

[Methionine degradation (module M00035, partly present)]
Step 1: L-Methionine => S-Adenosyl-L-methionine. Orthophosphate + Diphosphate + S-Adenosyl-L-methionine <=> ATP + L-Methionine + H2O (R00177, EC 2.5.1.6). Catalysed by S-adenosylmethionine synthetase: metX (SYNGTS_0311).
Step 2: S-Adenosyl-L-methionine => S-Adenosyl-L-homocysteine. S-Adenosyl-L-methionine + DNA cytosine <=> S-Adenosyl-L-homocysteine + 5-Methylcytosine in DNA (R04858, EC 2.1.1.37). Catalysed by DNA (cytosine-5)-methyltransferase 1: slr0214 (SYNGTS_2246).
Step 3: S-Adenosyl-L-homocysteine => L-Homocysteine. S-Adenosyl-L-homocysteine + H2O <=> Adenosine + L-Homocysteine (R00192, EC 3.13.2.1). Catalysed by adenosylhomocysteinase: ahcY (SYNGTS_1504).
Step 4: L-Serine + L-Homocysteine => L-Cystathionine. Reaction R01290. No gene is listed for this step.

[Further reactions]
* 5-Methyltetrahydrofolate <=> Tetrahydrofolate. 5-Methyltetrahydrofolate + L-Homocysteine <=> Tetrahydrofolate + L-Methionine (R00946, EC 2.1.1.13). Catalysed by 5-methyltetrahydrofolate--homocysteine methyltransferase: metH (SYNGTS_2475).
* Tetrahydrofolate <=> 5,10-Methylenetetrahydrofolate. [Protein]-S8-aminomethyldihydrolipoyllysine + Tetrahydrofolate <=> Dihydrolipoylprotein + 5,10-Methylenetetrahydrofolate + Ammonia (R04125, EC 2.1.2.10). Catalysed by glycine cleavage system T protein (aminomethyltransferase): gcvT (SYNGTS_2095).
* 5,10-Methylenetetrahydrofolate <=> Tetrahydrofolate. 5,10-Methylenetetrahydrofolate + dUMP + NADPH + H+ <=> Tetrahydrofolate + dTMP + NADP+ (R06613, EC 2.1.1.148). Catalysed by thymidylate synthase (FAD): dgt (SYNGTS_0498).
* 5,10-Methylenetetrahydrofolate => 5-Methyltetrahydrofolate. 5-Methyltetrahydrofolate + NAD+ <=> 5,10-Methylenetetrahydrofolate + NADH + H+ (R07168, EC 1.5.1.54). Catalysed by methylenetetrahydrofolate reductase (NADH): slr2141 (SYNGTS_1147).
* 5,10-Methenyltetrahydrofolate => Folinic acid. Folinic acid <=> 5,10-Methenyltetrahydrofolate + H2O (R02300, EC 2.1.2.10). Catalysed by glycine cleavage system T protein (aminomethyltransferase): gcvT.
* Folinic acid => 5,10-Methenyltetrahydrofolate. ATP + Folinic acid + H+ <=> ADP + Orthophosphate + 5,10-Methenyltetrahydrofolate (R02301, EC 6.3.3.2). Catalysed by 5-formyltetrahydrofolate cyclo-ligase: sll1643 (SYNGTS_0483).
* 5,10-Methenyltetrahydrofolate => Tetrahydrofolate. 5'-Phosphoribosylglycinamide + 5,10-Methenyltetrahydrofolate + H2O <=> 5'-Phosphoribosyl-N-formylglycinamide + Tetrahydrofolate (R04326, EC 2.1.2.2). Catalysed by phosphoribosylglycinamide formyltransferase 1: purN (SYNGTS_2349).
* 10-Formyltetrahydrofolate => Tetrahydrofolate. 10-Formyltetrahydrofolate + H2O <=> Formate + Tetrahydrofolate (R00944, EC 3.5.1.10). Catalysed by formyltetrahydrofolate deformylase: purU (SYNGTS_2306).
* 10-Formyltetrahydrofolate <=> Tetrahydrofolate. 10-Formyltetrahydrofolate + 5'-Phosphoribosylglycinamide <=> Tetrahydrofolate + 5'-Phosphoribosyl-N-formylglycinamide (R04325, EC 2.1.2.2). Catalysed by phosphoribosylglycinamide formyltransferase 1: purN.
* 10-Formyltetrahydrofolate <=> Tetrahydrofolate. 10-Formyltetrahydrofolate + 1-(5'-Phosphoribosyl)-5-amino-4-imidazolecarboxamide <=> Tetrahydrofolate + 1-(5'-Phosphoribosyl)-5-formamido-4-imidazolecarboxamide (R04560, EC 2.1.2.3). Catalysed by phosphoribosylaminoimidazolecarboxamide formyltransferase / IMP cyclohydrolase: purH (SYNGTS_3155).

[Other genes on the map]
* phdD (SYNGTS_0179): dihydrolipoamide dehydrogenase [K00382; EC 1.8.1.4]
* gcvH (SYNGTS_1026): glycine decarboxylase complex H-protein [K02437]
* gcvP (SYNGTS_1945): P protein of glycine cleavage complex [K00281; EC 1.4.4.2]

[Compounds on the reference map, across all species]
ATP; S-Adenosyl-L-methionine; S-Adenosyl-L-homocysteine; Glycine; L-Serine; L-Methionine; L-Cysteine; Tetrahydrofolate; Choline; 5,10-Methylenetetrahydrofolate; L-Homocysteine; Adenosine; Sarcosine; 10-Formyltetrahydrofolate; dTMP; dUMP; Dihydrofolate; 5-Methyltetrahydrofolate; 5,10-Methenyltetrahydrofolate; Folate; Betaine aldehyde; 5-Formiminotetrahydrofolate; Betaine; N,N-Dimethylglycine; L-Cystathionine; Folinic acid

[Modules complete in this genome]
* Glycine cleavage system (M00621)

[Related pathways]
* Glycine, serine and threonine metabolism; Cysteine and methionine metabolism; Folate biosynthesis
